One subsystem of Results_151012_ethanol_0.25_iMM904_NADcorrected_1127_FTHFLm_g_m_n_c (tlawrence3/Tasmanian-Devil), a genome-scale metabolic model of Saccharomyces cerevisiae S288C: 25 reactions and 17 genes.
The model file names no subsystems; reactions are grouped by the subsystem or pathway that their identifiers have in BiGG, VMH, KEGG or MetaCyc, so a group may be only a fragment of its pathway.

1. Chorismate pyruvate lyase, EC 4.1.3.40
   chorismate => 4_Hydroxybenzoate + Pyruvate  (cytosol)

2. Dihydrofolate synthase, EC 6.3.2.12, 6.3.2.17
   Dihydropteroate + L_Glutamate => 7 8 Dihydrofolate  (cytosol)

3. GTP cyclohydrolase I, EC 3.5.4.16
   GMP => 2 Amino 4 hydroxy 6 erythro 1 2 3 trihydroxypropyl dihydropteridine triphosphate + Formate  (cytosol)
   Genes: FOL2

4. Dihydroneopterin triphosphate pyrophosphatase, EC 3.6.1.67
   2 Amino 4 hydroxy 6 erythro 1 2 3 trihydroxypropyl dihydropteridine triphosphate => Dihydroneopterin_monophosphate  (cytosol)

5. Dihydroneopterin monophosphate dephosphorylase, EC 3.6.1, 3.6.1.-
   Dihydroneopterin_monophosphate => Dihydroneopterin  (cytosol)
   Genes: GET3

6. Isopentenyl-diphosphate D-isomerase, EC 5.3.3.2
   Isopentenyl_diphosphate <=> Dimethylallyl_diphosphate  (cytosol)
   Genes: IDI1

7. Dimethylallyltranstransferase, EC 2.5.1.1
   Dimethylallyl_diphosphate + Isopentenyl_diphosphate => Geranyl_diphosphate  (cytosol)
   Genes: ERG20

8. Geranyltranstransferase, EC 2.5.1.10
   Geranyl_diphosphate + Isopentenyl_diphosphate => Farnesyl_diphosphate  (cytosol)
   Genes: ERG20

9. NAD kinase, EC 2.7.1.23
   NAD+ => NADP+  (cytosol)
   Genes: UTR1 or YEF1 or POS5

10. NADP phosphatase, EC 3.1.3.-, 3.1.3.1, 3.1.3.2
   NADP+ => NAD+  (cytosol)

11. Nicotinamide-nucleotide adenylyltransferase, EC 2.7.7.1, 2.7.7.18
   AMP + NMN => NAD+  (cytosol)
   Genes: NMA1 or NMA2

12. Pantothenate kinase, EC 2.7.1.33
   R Pantothenate => D 4 Phosphopantothenate  (cytosol)
   Genes: CAB1

13. Phosphopantothenate-cysteine ligase, EC 6.3.2.5
   D 4 Phosphopantothenate + L_Cysteine => N R 4 Phosphopantothenoyl L cysteine  (cytosol)

14. Phosphopantothenoylcysteine decarboxylase, EC 4.1.1.36
   N R 4 Phosphopantothenoyl L cysteine => CO2 + Pantetheine 4 phosphate  (cytosol)

15. Pantetheine-phosphate adenylyltransferase, EC 2.7.7.3
   AMP + Pantetheine 4 phosphate => Dephospho_CoA  (cytosol)

16. Dephospho-CoA kinase, EC 2.7.1.24
   Dephospho_CoA => Coenzyme_A  (cytosol)

17. Porphobilinogen synthase, EC 4.2.1.24
   2 5 Amino 4 oxopentanoate => Porphobilinogen  (cytosol)
   Genes: HEM2

18. Hydroxymethylbilane synthase, EC 2.5.1.61, 4.3.1.8
   4 Porphobilinogen => Hydroxymethylbilane  (cytosol)
   Genes: HEM3

19. Uroporphyrinogen-III synthase, EC 4.2.1.75
   Hydroxymethylbilane => Uroporphyrinogen_III  (cytosol)
   Genes: HEM4

20. Uroporphyrinogen decarboxylase (uroporphyrinogen III), EC 4.1.1.37
   Uroporphyrinogen_III => 4 CO2 + Coproporphyrinogen_III  (cytosol)
   Genes: HEM12

21. Coproporphyrinogen oxidase (O2 required), EC 1.3.3.3
   Coproporphyrinogen_III => 2 CO2 + Protoporphyrinogen_IX  (cytosol)
   Genes: HEM13

22. Riboflavin kinase, EC 2.7.1.26
   Riboflavin => FMN  (cytosol)
   Genes: FMN1

23. FMN adenylyltransferase, EC 2.7.7.2
   AMP + FMN => FAD  (cytosol)
   Genes: FAD1

24. Hypothetical enyme, EC 3.1.3.74
   Pyridoxamine 5 phosphate => Pyridoxamine  (cytosol)

25. Pyridoxamine kinase, EC 2.7.1.35
   Pyridoxamine => Pyridoxamine 5 phosphate  (cytosol)

Genes: HEM13, ERG20, GET3, FAD1, FOL2, HEM3, IDI1, UTR1, YEF1, POS5, NMA1, NMA2, CAB1, HEM2, FMN1, HEM4, HEM12

Subsystem: Cofactor and Prosthetic Group Biosynthesis